One subsystem of SRR9274595.asm1 (Gibbons-Lab/2021_microbiome_course_data), a genome-scale metabolic model of an organism or community that the file does not name: 6 reactions and 3 genes.
The model file names no subsystems; reactions are grouped by the subsystem or pathway that their identifiers have in BiGG, VMH, KEGG or MetaCyc, so a group may be only a fragment of its pathway.

1. Allantoinase, EC 3.5.2.5
   Allantoin + H2O => Allantoate + H+  (cytosol)

2. Carboxylic acid dissociation
   CO2 + H2O <=> Carbonic acid  (cytosol)
   Genes: k141_10_8

3. Nitrite Reductase (Ubiquinole-8, periplasm)
   2 H+ [periplasm] + Nitrite [periplasm] + 3 Ubiquinol-8 [cytosol] => 2 H2O [periplasm] + Ammonium [periplasm] + 3 Ubiquinone-8 [cytosol]

4. Ureidoglycolate hydrolase, EC 3.5.1.116, 3.5.3.19
   H2O + 2 H+ + (-)-Ureidoglycolate => CO2 + Glyoxylate + 2 Ammonium  (cytosol)

5. Glutamate dehydrogenase (NAD), EC 1.4.1.2, 1.4.1.3, 1.4.1.4
   L-Glutamate + H2O + NAD+ <=> 2-Oxoglutarate + 2 H+ + NADH + Ammonia  (cytosol)
   Genes: k141_10_22

6. L-glutamate ferredoxin oxidoreductase, EC 1.4.7.1
   2-Oxoglutarate + 2 Reduced ferredoxin + L-Glutamine + 2 H+ => 2 Oxidized ferredoxin + 2 L-Glutamate  (cytosol)
   Genes: k141_56_39

Subsystem: Nitrogen metabolism